Pathway: Metabolic pathways - Kushneria phosphatilytica (part 4 of 8)
KEGG pathway kuy01100
Organism: Kushneria phosphatilytica (Prokaryotes > Bacteria > other Gammaproteobacteria > Kushneria)
The steps and any description are KEGG's general ones. This genome's genes are matched to them by orthology.

Proline degradation, proline => glutamate (module M00970, complete in this genome):
(2) (S)-1-Pyrroline-5-carboxylate <=> L-Glutamate 5-semialdehyde. L-Glutamate 5-semialdehyde <=> (S)-1-Pyrroline-5-carboxylate + H2O (R03314). Non-enzymatic.
(3) L-Glutamate 5-semialdehyde <=> L-Glutamate. L-Glutamate 5-semialdehyde + NADP+ + H2O <=> L-Glutamate + NADPH + H+ (R13148, EC 1.2.1.88). Catalysed by RHH-type transcriptional regulator, proline utilization regulon repressor / proline dehydrogenase / delta 1-pyrroline-5-carboxylate dehydrogenase: putA.

UDP-GlcA/GalA biosynthesis, UDP-Glc => UDP-GlcA => UDP-GalA (module M00999, complete in this genome):
(1) UDP-glucose <=> UDP-glucuronate. UDP-glucose + H2O + 2 NAD+ <=> UDP-glucuronate + 2 NADH + 2 H+ (R00286, EC 1.1.1.22). Catalysed by UDPglucose 6-dehydrogenase: FY550_08230, FY550_08555.
(2) UDP-glucuronate <=> UDP-D-galacturonate (R01385, EC 5.1.3.6). Catalysed by UDP-glucuronate 4-epimerase: FY550_02435.

Cobalamin biosynthesis, anaerobic, uroporphyrinogen III => sirohydrochlorin => cobyrinate a,c-diamide (module M00924, partly present):
(1) Uroporphyrinogen III <=> Precorrin 2. 2 S-Adenosyl-L-methionine + Uroporphyrinogen III <=> 2 S-Adenosyl-L-homocysteine + Precorrin 2 (R03194, EC 2.1.1.107). Catalysed by uroporphyrin-III C-methyltransferase: cobA (FY550_01315), cobA (FY550_06615); uroporphyrin-III C-methyltransferase: FY550_00765.
(2) Precorrin 2 <=> Sirohydrochlorin. Reaction R03947. No gene is listed for this step.
(3) Sirohydrochlorin <=> Cobalt-sirohydrochlorin. Sirohydrochlorin + Cobalt ion <=> Cobalt-sirohydrochlorin + 2 H+ (R05807, EC 4.99.1.3). Catalysed by sirohydrochlorin cobaltochelatase: FY550_13830.
(4) Cobalt-sirohydrochlorin <=> Cobalt-factor III. Cobalt-sirohydrochlorin + S-Adenosyl-L-methionine <=> Cobalt-factor III + S-Adenosyl-L-homocysteine (R05808, EC 2.1.1.151). Catalysed by precorrin-2/cobalt-factor-2 C20-methyltransferase: FY550_01105.
(5) Cobalt-factor III <=> Cobalt-precorrin 4. S-Adenosyl-L-methionine + Cobalt-factor III + Reduced acceptor <=> S-Adenosyl-L-homocysteine + Cobalt-precorrin 4 + Acceptor (R11580, EC 2.1.1.272). Catalysed by precorrin-3B C17-methyltransferase / cobalt-factor III methyltransferase: FY550_01110.
(6) Cobalt-precorrin 4 <=> Cobalt-precorrin 5A. Cobalt-precorrin 4 + S-Adenosyl-L-methionine <=> Cobalt-precorrin 5A + S-Adenosyl-L-homocysteine (R05810, EC 2.1.1.271). Catalysed by precorrin-4/cobalt-precorrin-4 C11-methyltransferase: cobM (FY550_01195).
(7) Cobalt-precorrin 5A <=> Cobalt-precorrin 5B. Cobalt-precorrin 5A + H2O <=> Cobalt-precorrin 5B + Acetaldehyde (R07772, EC 3.7.1.12). Catalysed by cobalt-precorrin 5A hydrolase: FY550_07825.
(8) Cobalt-precorrin 5B <=> Cobalt-precorrin 6. Cobalt-precorrin 5B + S-Adenosyl-L-methionine <=> Cobalt-precorrin 6 + S-Adenosyl-L-homocysteine (R07773, EC 2.1.1.195). Catalysed by cobalt-precorrin-5B (C1)-methyltransferase: FY550_01220.
(9) Cobalt-precorrin 6 <=> Cobalt-dihydro-precorrin 6. Cobalt-precorrin 6 + NADH + H+ <=> Cobalt-dihydro-precorrin 6 + NAD+ (R05812, EC 1.3.1.106). Catalysed by precorrin-6A/cobalt-precorrin-6A reductase: FY550_01115.
(10) Cobalt-dihydro-precorrin 6 <=> Cobalt-precorrin 7. Cobalt-dihydro-precorrin 6 + S-Adenosyl-L-methionine <=> Cobalt-precorrin 7 + S-Adenosyl-L-homocysteine + CO2 (R07774, EC 2.1.1.196). Catalysed by precorrin-6B C5,15-methyltransferase / cobalt-precorrin-6B C5,C15-methyltransferase: cbiE (FY550_01190).
(11) Cobalt-precorrin 7 <=> Cobalt-precorrin 8. Cobalt-precorrin 7 + S-Adenosyl-L-methionine <=> Cobalt-precorrin 8 + S-Adenosyl-L-homocysteine (R07775, EC 2.1.1.289). Catalysed by precorrin-6B C5,15-methyltransferase / cobalt-precorrin-6B C5,C15-methyltransferase: cbiE.
(12) Cobalt-precorrin 8 <=> Cobyrinate (R05814, EC 5.4.99.60). Catalysed by precorrin-8X/cobalt-precorrin-8 methylmutase: FY550_01100.
(13) Cobyrinate <=> Cob(II)yrinate a,c diamide. Cobyrinate + 2 L-Glutamine + 2 ATP + 2 H2O <=> Cob(II)yrinate a,c diamide + 2 L-Glutamate + 2 ADP + 2 Orthophosphate (R05815, EC 6.3.5.11). Catalysed by cobyrinic acid a,c-diamide synthase: FY550_07830.

Reductive pentose phosphate cycle (Calvin cycle) (module M00165, partly present):
(1) CO2 + D-Ribulose 1,5-bisphosphate <=> 3-Phospho-D-glycerate. Reaction R00024. No gene is listed for this step.
(2) 3-Phospho-D-glycerate <=> 3-Phospho-D-glyceroyl phosphate. Reaction R01512 (FY550_15080), as in step 7 of module M00001.
(3) 3-Phospho-D-glyceroyl phosphate <=> D-Glyceraldehyde 3-phosphate. Reaction R01061 (FY550_07230, gap), as in step 6 of module M00001.
(4) D-Glyceraldehyde 3-phosphate <=> Glycerone phosphate. Reaction R01015 (FY550_14310), as in step 5 of module M00001.
(5) D-Glyceraldehyde 3-phosphate + Glycerone phosphate <=> D-Fructose 1,6-bisphosphate. Reaction R01068 (FY550_15075), as in step 4 of module M00001.
(6) D-Fructose 1,6-bisphosphate <=> D-Fructose 6-phosphate. Reaction R00762. No gene is listed for this step.
(7) D-Fructose 6-phosphate + D-Glyceraldehyde 3-phosphate <=> D-Erythrose 4-phosphate + D-Xylulose 5-phosphate. Reaction R01067 (FY550_01735, FY550_01740, tkt), as in step 8 of module M00004.
(8) D-Erythrose 4-phosphate + Glycerone phosphate <=> Sedoheptulose 1,7-bisphosphate. Sedoheptulose 1,7-bisphosphate <=> Glycerone phosphate + D-Erythrose 4-phosphate (R01829, EC 4.1.2.13). Catalysed by fructose-bisphosphate aldolase, class I: FY550_15075.
(9) From the product of step 7: D-Erythrose 4-phosphate + D-Fructose 6-phosphate <=> Sedoheptulose 7-phosphate + D-Glyceraldehyde 3-phosphate. Reaction R08575 (tal), as in step 7 of module M00004.
(10) From the product of step 8: Sedoheptulose 1,7-bisphosphate <=> Sedoheptulose 7-phosphate. Reaction R01845. No gene is listed for this step.
(11) Sedoheptulose 7-phosphate + D-Glyceraldehyde 3-phosphate <=> D-Ribose 5-phosphate + D-Xylulose 5-phosphate. Reaction R01641 (FY550_01735, FY550_01740, tkt), as in step 6 of module M00004.
(12) D-Ribose 5-phosphate <=> D-Ribulose 5-phosphate. Reaction R01056 (rpiA, rpiB), as in step 5 of module M00004.
(13) From the product of step 11: D-Xylulose 5-phosphate <=> D-Ribulose 5-phosphate. Reaction R01529 (FY550_10470), as in step 4 of module M00004.
(14) D-Ribulose 5-phosphate <=> D-Ribulose 1,5-bisphosphate. ATP + D-Ribulose 5-phosphate <=> ADP + D-Ribulose 1,5-bisphosphate (R01523, EC 2.7.1.19). Catalysed by phosphoribulokinase: FY550_05120.

Cobalamin biosynthesis, aerobic, uroporphyrinogen III => precorrin 2 => cobyrinate a,c-diamide (module M00925, partly present):
(1) Uroporphyrinogen III <=> Precorrin 2. Reaction R03194 (cobA, FY550_00765), as in step 1 of module M00924.
(2) Precorrin 2 <=> Precorrin 3A. S-Adenosyl-L-methionine + Precorrin 2 <=> S-Adenosyl-L-homocysteine + Precorrin 3A + H+ (R03948, EC 2.1.1.130). Catalysed by precorrin-2/cobalt-factor-2 C20-methyltransferase: FY550_01105.
(3) Precorrin 3A <=> Precorrin 3B. Precorrin 3A + Oxygen + NADH + H+ <=> Precorrin 3B + NAD+ + H2O (R05217, EC 1.14.13.83). Catalysed by precorrin-3B synthase: FY550_01095.
(4) Precorrin 3B <=> Precorrin 4. S-Adenosyl-L-methionine + Precorrin 3B <=> S-Adenosyl-L-homocysteine + Precorrin 4 (R05180, EC 2.1.1.131). Catalysed by precorrin-3B C17-methyltransferase / cobalt-factor III methyltransferase: FY550_01110.
(5) Precorrin 4 <=> Precorrin 5. S-Adenosyl-L-methionine + Precorrin 4 <=> S-Adenosyl-L-homocysteine + Precorrin 5 (R05181, EC 2.1.1.133). Catalysed by precorrin-4/cobalt-precorrin-4 C11-methyltransferase: cobM.
(6) Precorrin 5 <=> Precorrin 6X. Reaction R05219. No gene is listed for this step.
(7) Precorrin 6X <=> Precorrin 6Y. Precorrin 6Y + NADP+ <=> Precorrin 6X + NADPH + H+ (R05150, EC 1.3.1.54). Catalysed by precorrin-6A/cobalt-precorrin-6A reductase: FY550_01115.
(8) Precorrin 6Y <=> Precorrin 8X. 2 S-Adenosyl-L-methionine + Precorrin 6Y <=> 2 S-Adenosyl-L-homocysteine + Precorrin 8X + CO2 (R05149, EC 2.1.1.132). Catalysed by precorrin-6B C5,15-methyltransferase / cobalt-precorrin-6B C5,C15-methyltransferase: cbiE.
(9) Precorrin 8X <=> Hydrogenobyrinate (R05177, EC 5.4.99.61). Catalysed by precorrin-8X/cobalt-precorrin-8 methylmutase: FY550_01100.
(10) Hydrogenobyrinate <=> Hydrogenobyrinate a,c diamide. Hydrogenobyrinate + 2 L-Glutamine + 2 ATP + 2 H2O <=> Hydrogenobyrinate a,c diamide + 2 Orthophosphate + 2 L-Glutamate + 2 ADP (R05224, EC 6.3.5.9). Catalysed by cobyrinic acid a,c-diamide synthase: FY550_07830.
(11) Hydrogenobyrinate a,c diamide <=> Cob(II)yrinate a,c diamide. Hydrogenobyrinate a,c diamide + Cobalt ion + ATP + H2O <=> Cob(II)yrinate a,c diamide + Orthophosphate + ADP + H+ (R05227, EC 6.6.1.2). Catalysed by cobaltochelatase CobN: cobN (FY550_07815).

KDO2-lipid A biosynthesis, Raetz pathway, LpxL-LpxM type (module M00060, partly present):
(1) UDP-N-acetyl-alpha-D-glucosamine <=> UDP-3-O-(3-hydroxytetradecanoyl)-N-acetylglucosamine. (3R)-3-Hydroxytetradecanoyl-[acyl-carrier protein] + UDP-N-acetyl-alpha-D-glucosamine <=> Acyl-carrier protein + UDP-3-O-(3-hydroxytetradecanoyl)-N-acetylglucosamine (R04567, EC 2.3.1.129). Catalysed by UDP-N-acetylglucosamine acyltransferase: lpxA (FY550_13020).
(2) UDP-3-O-(3-hydroxytetradecanoyl)-N-acetylglucosamine <=> UDP-3-O-(3-hydroxytetradecanoyl)-D-glucosamine. UDP-3-O-(3-hydroxytetradecanoyl)-N-acetylglucosamine + H2O <=> UDP-3-O-(3-hydroxytetradecanoyl)-D-glucosamine + Acetate (R04587, EC 3.5.1.108). Catalysed by UDP-3-O-[3-hydroxymyristoyl] N-acetylglucosamine deacetylase: FY550_09890.
(3) UDP-3-O-(3-hydroxytetradecanoyl)-D-glucosamine <=> UDP-2,3-bis(3-hydroxytetradecanoyl)glucosamine. UDP-3-O-(3-hydroxytetradecanoyl)-D-glucosamine + (3R)-3-Hydroxytetradecanoyl-[acyl-carrier protein] <=> UDP-2,3-bis(3-hydroxytetradecanoyl)glucosamine + Acyl-carrier protein (R04550, EC 2.3.1.191). Catalysed by UDP-3-O-[3-hydroxymyristoyl] glucosamine N-acyltransferase: lpxD (FY550_13030).
(4) UDP-2,3-bis(3-hydroxytetradecanoyl)glucosamine <=> Lipid X. UDP-2,3-bis(3-hydroxytetradecanoyl)glucosamine + H2O <=> UMP + Lipid X (R04549, EC 3.6.1.54). Catalysed by UDP-2,3-diacylglucosamine hydrolase: FY550_07660.
(5) UDP-2,3-bis(3-hydroxytetradecanoyl)glucosamine + Lipid X <=> Lipid A disaccharide. UDP-2,3-bis(3-hydroxytetradecanoyl)glucosamine + Lipid X <=> UDP + Lipid A disaccharide (R04606, EC 2.4.1.182). Catalysed by lipid-A-disaccharide synthase: lpxB (FY550_13015).
(6) Lipid A disaccharide <=> 2,3,2'3'-Tetrakis(3-hydroxytetradecanoyl)-D-glucosaminyl-1,6-beta-D-glucosamine 1,4'-bisphosphate. ATP + Lipid A disaccharide <=> ADP + 2,3,2'3'-Tetrakis(3-hydroxytetradecanoyl)-D-glucosaminyl-1,6-beta-D-glucosamine 1,4'-bisphosphate (R04657, EC 2.7.1.130). Catalysed by tetraacyldisaccharide 4'-kinase: FY550_07325.
(7) 2,3,2'3'-Tetrakis(3-hydroxytetradecanoyl)-D-glucosaminyl-1,6-beta-D-glucosamine 1,4'-bisphosphate <=> 3-Deoxy-D-manno-octulosonyl-lipid IV(A). 2,3,2'3'-Tetrakis(3-hydroxytetradecanoyl)-D-glucosaminyl-1,6-beta-D-glucosamine 1,4'-bisphosphate + CMP-3-deoxy-D-manno-octulosonate <=> 3-Deoxy-D-manno-octulosonyl-lipid IV(A) + CMP (R04658, EC 2.4.99.12). Catalysed by 3-deoxy-D-manno-octulosonic-acid transferase: FY550_00185.
(8) 3-Deoxy-D-manno-octulosonyl-lipid IV(A) <=> KDO2-lipid IVA. 3-Deoxy-D-manno-octulosonyl-lipid IV(A) + CMP-3-deoxy-D-manno-octulosonate <=> KDO2-lipid IVA + CMP (R05074, EC 2.4.99.13). Catalysed by 3-deoxy-D-manno-octulosonic-acid transferase: FY550_00185.
(9) KDO2-lipid IVA <=> Lauroyl-KDO2-lipid IV(A). Dodecanoyl-[acyl-carrier protein] + KDO2-lipid IVA <=> Lauroyl-KDO2-lipid IV(A) + Acyl-carrier protein (R05146, EC 2.3.1.241). Catalysed by Kdo2-lipid IVA lauroyltransferase/acyltransferase: lpxL (FY550_12130), FY550_12215.
(10) Lauroyl-KDO2-lipid IV(A) <=> KDO2-lipid A. Reaction R05075. No gene is listed for this step.

Methionine biosynthesis, aspartate => homoserine => methionine (module M00017, partly present):
(1) L-Aspartate <=> 4-Phospho-L-aspartate. Reaction R00480 (FY550_04170), as in step 1 of module M00016.
(2) 4-Phospho-L-aspartate <=> L-Aspartate 4-semialdehyde. Reaction R02291 (asd), as in step 2 of module M00016.
(3) L-Aspartate 4-semialdehyde <=> L-Homoserine. Reaction R01773 (FY550_13400), as in step 3 of module M00018. Alternatively: Reaction R01775 (FY550_13400), as in step 3 of module M00018.
(4) L-Homoserine <=> O-Succinyl-L-homoserine. Succinyl-CoA + L-Homoserine <=> CoA + O-Succinyl-L-homoserine (R01777, EC 2.3.1.46). Catalysed by homoserine O-acetyltransferase/O-succinyltransferase: FY550_14200.
(5) O-Succinyl-L-homoserine <=> L-Cystathionine. Reaction R03260. No gene is listed for this step.
(6) From the product of step 3: L-Homoserine <=> O-Phospho-L-homoserine. Reaction R01771 (FY550_02465), as in step 4 of module M00018.
(7) O-Phospho-L-homoserine <=> L-Cystathionine. Reaction R13363. No gene is listed for this step.
(8) L-Cystathionine <=> L-Homocysteine. L-Cystathionine + H2O <=> L-Homocysteine + Ammonia + Pyruvate (R01286, EC 4.4.1.13). Catalysed by cysteine-S-conjugate beta-lyase: FY550_13540.
(9) L-Homocysteine <=> L-Methionine. 5-Methyltetrahydrofolate + L-Homocysteine <=> Tetrahydrofolate + L-Methionine (R00946, EC 2.1.1.13). Catalysed by 5-methyltetrahydrofolate--homocysteine methyltransferase: metH (FY550_08110). Alternatively: 5-Methyltetrahydropteroyltri-L-glutamate + L-Homocysteine <=> Tetrahydropteroyltri-L-glutamate + L-Methionine (R04405, EC 2.1.1.14). Catalysed by 5-methyltetrahydropteroyltriglutamate--homocysteine methyltransferase: FY550_16050.

C5 isoprenoid biosynthesis, non-mevalonate pathway (module M00096, partly present):
(1) D-Glyceraldehyde 3-phosphate + Pyruvate <=> 1-Deoxy-D-xylulose 5-phosphate. Pyruvate + D-Glyceraldehyde 3-phosphate <=> 1-Deoxy-D-xylulose 5-phosphate + CO2 (R05636, EC 2.2.1.7). Catalysed by 1-deoxy-D-xylulose-5-phosphate synthase: FY550_00340.
(2) 1-Deoxy-D-xylulose 5-phosphate <=> 2-C-Methyl-D-erythritol 4-phosphate. 2-C-Methyl-D-erythritol 4-phosphate + NADP+ <=> 1-Deoxy-D-xylulose 5-phosphate + NADPH + H+ (R05688, EC 1.1.1.267). Catalysed by 1-deoxy-D-xylulose-5-phosphate reductoisomerase: FY550_13055.
(3) 2-C-Methyl-D-erythritol 4-phosphate <=> 4-(Cytidine 5'-diphospho)-2-C-methyl-D-erythritol. 2-C-Methyl-D-erythritol 4-phosphate + CTP <=> 4-(Cytidine 5'-diphospho)-2-C-methyl-D-erythritol + Diphosphate (R05633, EC 2.7.7.60). Catalysed by 2-C-methyl-D-erythritol 4-phosphate cytidylyltransferase: FY550_12180.
(4) 4-(Cytidine 5'-diphospho)-2-C-methyl-D-erythritol <=> 2-Phospho-4-(cytidine 5'-diphospho)-2-C-methyl-D-erythritol. 4-(Cytidine 5'-diphospho)-2-C-methyl-D-erythritol + ATP <=> 2-Phospho-4-(cytidine 5'-diphospho)-2-C-methyl-D-erythritol + ADP (R05634, EC 2.7.1.148). Catalysed by 4-diphosphocytidyl-2-C-methyl-D-erythritol kinase: ispE (FY550_10300).
(5) 2-Phospho-4-(cytidine 5'-diphospho)-2-C-methyl-D-erythritol <=> 2-C-Methyl-D-erythritol 2,4-cyclodiphosphate. 2-Phospho-4-(cytidine 5'-diphospho)-2-C-methyl-D-erythritol <=> 2-C-Methyl-D-erythritol 2,4-cyclodiphosphate + CMP (R05637, EC 4.6.1.12). Catalysed by 2-C-methyl-D-erythritol 2,4-cyclodiphosphate synthase: ispF (FY550_12175).
(6) 2-C-Methyl-D-erythritol 2,4-cyclodiphosphate <=> 1-Hydroxy-2-methyl-2-butenyl 4-diphosphate. 2-C-Methyl-D-erythritol 2,4-cyclodiphosphate + 2 Reduced ferredoxin <=> 1-Hydroxy-2-methyl-2-butenyl 4-diphosphate + H2O + 2 Oxidized ferredoxin (R08689, EC 1.17.7.1). Catalysed by (E)-4-hydroxy-3-methylbut-2-enyl-diphosphate synthase: ispG (FY550_03445). Alternatively: 1-Hydroxy-2-methyl-2-butenyl 4-diphosphate + H2O + Oxidized flavodoxin <=> 2-C-Methyl-D-erythritol 2,4-cyclodiphosphate + Reduced flavodoxin (R10859, EC 1.17.7.3). Catalysed by (E)-4-hydroxy-3-methylbut-2-enyl-diphosphate synthase: ispG.
(7) 1-Hydroxy-2-methyl-2-butenyl 4-diphosphate <=> Isopentenyl diphosphate. 1-Hydroxy-2-methyl-2-butenyl 4-diphosphate + 2 Reduced ferredoxin + 2 H+ <=> Isopentenyl diphosphate + 2 Oxidized ferredoxin + H2O (R05884, EC 1.17.7.4). Catalysed by 4-hydroxy-3-methylbut-2-en-1-yl diphosphate reductase: ispH (FY550_13720).
(8) Isopentenyl diphosphate <=> Dimethylallyl diphosphate. Reaction R01123. No gene is listed for this step.

Reductive citrate cycle (Arnon-Buchanan cycle) (module M00173, partly present):
(1) Acetyl-CoA <=> Pyruvate. Reaction R01196 or R10866. No gene is listed for this step.
(2) Pyruvate <=> Phosphoenolpyruvate. ATP + Pyruvate + H2O <=> AMP + Phosphoenolpyruvate + Orthophosphate (R00199, EC 2.7.9.2). Catalysed by pyruvate, water dikinase: ppsA (FY550_15835).
(3) Phosphoenolpyruvate <=> Oxaloacetate. Orthophosphate + Oxaloacetate <=> H2O + Phosphoenolpyruvate + CO2 (R00345, EC 4.1.1.31). Catalysed by phosphoenolpyruvate carboxylase: FY550_07595.
(4) Oxaloacetate <=> (S)-Malate. Reaction R00342. No gene is listed for this step.
(5) (S)-Malate <=> Fumarate. Reaction R01082 (FY550_02545, FY550_09075), as in step 9 of module M00009.
(6) Fumarate <=> Succinate. Reaction R02164 (FY550_05940, FY550_05945, sdhC, sdhD), as in step 8 of module M00009.
(7) Succinate <=> Succinyl-CoA. Reaction R00405 (sucD, sucC), as in step 7 of module M00009.
(8) Succinyl-CoA <=> 2-Oxoglutarate. Reaction R01197. No gene is listed for this step.
(9) 2-Oxoglutarate <=> Isocitrate. Reaction R00267 (FY550_11045, FY550_15300), as in step 3 of module M00009.
(10) Isocitrate <=> cis-Aconitate. Reaction R01900 (FY550_02270, acnA), as in step 2 of module M00009.
(11) cis-Aconitate <=> Citrate. Reaction R01325 (FY550_02270, acnA), as in step 2 of module M00009.
(12) Citrate <=> (3S)-Citryl-CoA. Reaction R01322. No gene is listed for this step.
(13) (3S)-Citryl-CoA <=> Oxaloacetate + Acetyl-CoA. Reaction R00354. No gene is listed for this step.

Pimeloyl-ACP biosynthesis, BioC-BioH pathway, malonyl-ACP => pimeloyl-ACP (module M00572, partly present):
(1) Malonyl-[acyl-carrier protein] <=> Malonyl-[acp] methyl ester. S-Adenosyl-L-methionine + Malonyl-[acyl-carrier protein] <=> S-Adenosyl-L-homocysteine + Malonyl-[acp] methyl ester (R09543, EC 2.1.1.197). Catalysed by malonyl-CoA O-methyltransferase: bioC (FY550_01910).
(2) Malonyl-[acp] methyl ester <=> 3-Ketoglutaryl-[acp] methyl ester. Malonyl-[acp] methyl ester + Malonyl-[acyl-carrier protein] <=> 3-Ketoglutaryl-[acp] methyl ester + CO2 + Acyl-carrier protein (R10115, EC 2.3.1.179, 2.3.1.41). Catalysed by 3-oxoacyl-[acyl-carrier-protein] synthase I: FY550_12540, fabB; 3-oxoacyl-[acyl-carrier-protein] synthase II: fabF.
(3) 3-Ketoglutaryl-[acp] methyl ester <=> 3-Hydroxyglutaryl-[acp] methyl ester. 3-Ketoglutaryl-[acp] methyl ester + NADPH + H+ <=> 3-Hydroxyglutaryl-[acp] methyl ester + NADP+ (R10116, EC 1.1.1.100). Catalysed by 3-oxoacyl-[acyl-carrier protein] reductase: FY550_02280, FY550_04545, FY550_07305, fabG.
(4) 3-Hydroxyglutaryl-[acp] methyl ester <=> Enoylglutaryl-[acp] methyl ester. 3-Hydroxyglutaryl-[acp] methyl ester <=> Enoylglutaryl-[acp] methyl ester + H2O (R10117, EC 4.2.1.59). Catalysed by 3-hydroxyacyl-[acyl-carrier-protein] dehydratase: fabZ.
(5) Enoylglutaryl-[acp] methyl ester <=> Glutaryl-[acp] methyl ester. Reaction R10118. No gene is listed for this step.
(6) Glutaryl-[acp] methyl ester <=> 3-Ketopimeloyl-[acp] methyl ester. Glutaryl-[acp] methyl ester + Malonyl-[acyl-carrier protein] <=> 3-Ketopimeloyl-[acp] methyl ester + CO2 + Acyl-carrier protein (R10119, EC 2.3.1.179, 2.3.1.41). Catalysed by 3-oxoacyl-[acyl-carrier-protein] synthase I: FY550_12540, fabB; 3-oxoacyl-[acyl-carrier-protein] synthase II: fabF.
(7) 3-Ketopimeloyl-[acp] methyl ester <=> 3-Hydroxypimeloyl-[acp] methyl ester. 3-Ketopimeloyl-[acp] methyl ester + NADPH + H+ <=> 3-Hydroxypimeloyl-[acp] methyl ester + NADP+ (R10120, EC 1.1.1.100). Catalysed by 3-oxoacyl-[acyl-carrier protein] reductase: FY550_02280, FY550_04545, FY550_07305, fabG.
(8) 3-Hydroxypimeloyl-[acp] methyl ester <=> Enoylpimeloyl-[acp] methyl ester. 3-Hydroxypimeloyl-[acp] methyl ester <=> Enoylpimeloyl-[acp] methyl ester + H2O (R10121, EC 4.2.1.59). Catalysed by 3-hydroxyacyl-[acyl-carrier-protein] dehydratase: fabZ.
(9) Enoylpimeloyl-[acp] methyl ester <=> Pimeloyl-[acyl-carrier protein] methyl ester. Reaction R10122. No gene is listed for this step.
(10) Pimeloyl-[acyl-carrier protein] methyl ester <=> Pimeloyl-[acyl-carrier protein]. Pimeloyl-[acyl-carrier protein] methyl ester + H2O <=> Pimeloyl-[acyl-carrier protein] + Methanol (R09725, EC 3.1.1.85). Catalysed by pimeloyl-[acyl-carrier protein] methyl ester esterase: FY550_01905.

Heme biosynthesis, bacteria, glutamyl-tRNA => coproporphyrin III => heme (module M00926, partly present):
(1) L-Glutamyl-tRNA(Glu) <=> (S)-4-Amino-5-oxopentanoate. Reaction R04109 (FY550_10285), as in step 2 of module M00121.
(2) (S)-4-Amino-5-oxopentanoate <=> 5-Aminolevulinate. Reaction R02272 (hemL), as in step 3 of module M00121.
(3) 5-Aminolevulinate <=> Porphobilinogen. Reaction R00036 (hemB), as in step 4 of module M00121.
(4) Porphobilinogen <=> Hydroxymethylbilane. Reaction R00084 (hemC), as in step 5 of module M00121.
(5) Hydroxymethylbilane <=> Uroporphyrinogen III. Reaction R03165 (FY550_00760), as in step 6 of module M00121.
(6) Uroporphyrinogen III <=> Coproporphyrinogen III. Reaction R03197 (hemE), as in step 7 of module M00121.
(7) Coproporphyrinogen III <=> Coproporphyrin III. Coproporphyrinogen III + 3 Oxygen <=> Coproporphyrin III + 3 Hydrogen peroxide (R04178, EC 1.3.3.15). Catalysed by protoporphyrinogen/coproporphyrinogen III oxidase: hemG.
(8) Coproporphyrin III <=> Fe-coproporphyrin III. Fe-coproporphyrin III + 2 H+ <=> Coproporphyrin III + Fe2+ (R11329, EC 4.99.1.9). Catalysed by protoporphyrin/coproporphyrin ferrochelatase: FY550_05065.
(9) Fe-coproporphyrin III <=> Heme. Reaction R11522. No gene is listed for this step.

PreQ1 biosynthesis, GTP => 7-Aminomethyl-7-deazaguanine (module M00988, partly present):
(1) GTP <=> Formamidopyrimidine nucleoside triphosphate. Reaction R00428 (folE, FY550_05655), as in step 1 of module M00126.
(2) Formamidopyrimidine nucleoside triphosphate <=> 2,5-Diaminopyrimidine nucleoside triphosphate. Reaction R05046 (folE, FY550_05655), as in step 2 of module M00126.
(3) 2,5-Diaminopyrimidine nucleoside triphosphate <=> 2,5-Diamino-6-(5'-triphosphoryl-3',4'-trihydroxy-2'-oxopentyl)-amino-4-oxopyrimidine. Reaction R05048 (folE, FY550_05655), as in step 3 of module M00126.
(4) 2,5-Diamino-6-(5'-triphosphoryl-3',4'-trihydroxy-2'-oxopentyl)-amino-4-oxopyrimidine <=> 7,8-Dihydroneopterin 3'-triphosphate. Reaction R04639 (folE, FY550_05655), as in step 4 of module M00126.
(5) 7,8-Dihydroneopterin 3'-triphosphate <=> 6-Carboxy-5,6,7,8-tetrahydropterin. Reaction R09959. No gene is listed for this step.
(6) 6-Carboxy-5,6,7,8-tetrahydropterin <=> 7-Carboxy-7-carbaguanine. 6-Carboxy-5,6,7,8-tetrahydropterin <=> 7-Carboxy-7-carbaguanine + Ammonia (R10002, EC 4.3.99.3). Catalysed by 7-carboxy-7-deazaguanine synthase: queE (FY550_07745).
(7) 7-Carboxy-7-carbaguanine <=> 7-Cyano-7-carbaguanine. 2 ATP + Ammonia + 7-Carboxy-7-carbaguanine <=> 2 AMP + 2 Diphosphate + 7-Cyano-7-carbaguanine (R09978, EC 6.3.4.20). Catalysed by 7-cyano-7-deazaguanine synthase: queC (FY550_07750).
(8) 7-Cyano-7-carbaguanine <=> 7-Aminomethyl-7-carbaguanine. 7-Aminomethyl-7-carbaguanine + 2 NADP+ <=> 7-Cyano-7-carbaguanine + 2 NADPH + 2 H+ (R07605, EC 1.7.1.13). Catalysed by 7-cyano-7-deazaguanine reductase: queF (FY550_10845).

De novo pyrimidine biosynthesis, glutamine (+ PRPP) => UMP (module M00051, partly present):
(1) L-Glutamine <=> Carbamoyl phosphate. 2 ATP + L-Glutamine + HCO3- + H2O <=> 2 ADP + Orthophosphate + L-Glutamate + Carbamoyl phosphate (R00575, EC 6.3.5.5). Catalysed by carbamoyl-phosphate synthase large subunit: carB (FY550_14345); carbamoyl-phosphate synthase small subunit: carA (FY550_14350).
(2) Carbamoyl phosphate <=> N-Carbamoyl-L-aspartate. Carbamoyl phosphate + L-Aspartate <=> Orthophosphate + N-Carbamoyl-L-aspartate (R01397, EC 2.1.3.2). Catalysed by aspartate carbamoyltransferase catalytic subunit: FY550_00290.
(3) N-Carbamoyl-L-aspartate <=> (S)-Dihydroorotate. (S)-Dihydroorotate + H2O <=> N-Carbamoyl-L-aspartate (R01993, EC 3.5.2.3). Catalysed by dihydroorotase: FY550_08155.
(4) (S)-Dihydroorotate <=> Orotate. (S)-Dihydroorotate + Quinone <=> Orotate + Hydroquinone (R01868, EC 1.3.5.2). Catalysed by dihydroorotate dehydrogenase: FY550_10925.
(5) Orotate + 5-Phospho-alpha-D-ribose 1-diphosphate <=> Orotidine 5'-phosphate. Orotidine 5'-phosphate + Diphosphate <=> Orotate + 5-Phospho-alpha-D-ribose 1-diphosphate (R01870, EC 2.4.2.10). Catalysed by orotate phosphoribosyltransferase: pyrE (FY550_16335).
(6) Orotidine 5'-phosphate <=> UMP. Orotidine 5'-phosphate <=> UMP + CO2 (R00965, EC 4.1.1.23). Catalysed by orotidine-5'-phosphate decarboxylase: pyrF (FY550_09750).

Pyridoxal phosphate biosynthesis, erythrose-4P => pyridoxal-P (module M00124, partly present):
(1) D-Erythrose 4-phosphate <=> 4-Phospho-D-erythronate. Reaction R01825. No gene is listed for this step.
(2) 4-Phospho-D-erythronate <=> 2-Oxo-3-hydroxy-4-phosphobutanoate. 4-Phospho-D-erythronate + NAD+ <=> 2-Oxo-3-hydroxy-4-phosphobutanoate + NADH + H+ (R04210, EC 1.1.1.290). Catalysed by erythronate-4-phosphate dehydrogenase: pdxB (FY550_10905).
(3) 2-Oxo-3-hydroxy-4-phosphobutanoate <=> O-Phospho-4-hydroxy-L-threonine. O-Phospho-4-hydroxy-L-threonine + 2-Oxoglutarate <=> 2-Oxo-3-hydroxy-4-phosphobutanoate + L-Glutamate (R05085, EC 2.6.1.52). Catalysed by phosphoserine aminotransferase: serC.
(4) O-Phospho-4-hydroxy-L-threonine <=> 2-Amino-3-oxo-4-phosphonooxybutyrate. O-Phospho-4-hydroxy-L-threonine + NAD+ <=> 2-Amino-3-oxo-4-phosphonooxybutyrate + NADH + H+ (R05681, EC 1.1.1.262). Catalysed by 4-hydroxythreonine-4-phosphate dehydrogenase: pdxA (FY550_05170), FY550_05840.
(5) 2-Amino-3-oxo-4-phosphonooxybutyrate <=> 3-Amino-2-oxopropyl phosphate. 2-Amino-3-oxo-4-phosphonooxybutyrate <=> 3-Amino-2-oxopropyl phosphate + CO2 (R07406, EC 1.1.1.262). Catalysed by 4-hydroxythreonine-4-phosphate dehydrogenase: pdxA, FY550_05840.
(6) 3-Amino-2-oxopropyl phosphate <=> Pyridoxine phosphate. 3-Amino-2-oxopropyl phosphate + 1-Deoxy-D-xylulose 5-phosphate <=> Pyridoxine phosphate + Orthophosphate + 2 H2O (R05838, EC 2.6.99.2). Catalysed by pyridoxine 5-phosphate synthase: pdxJ (FY550_07570).
(7) Pyridoxine phosphate <=> Pyridoxal phosphate. Pyridoxine phosphate + Oxygen <=> Hydrogen peroxide + Pyridoxal phosphate (R00278, EC 1.4.3.5). Catalysed by pyridoxamine 5'-phosphate oxidase: pdxH (FY550_08085).

Thiamine biosynthesis, prokaryotes, AIR (+ DXP/glycine) => TMP/TPP (module M00895, partly present):
(1) Sulfur-carrier protein <=> Adenylyl-[sulfur-carrier protein]. Reaction R07459. No gene is listed for this step.
(2) Adenylyl-[sulfur-carrier protein] <=> Thiocarboxy-[sulfur-carrier protein]. Reaction R07461. No gene is listed for this step.
(3) New starting compound: Glycine <=> Iminoglycine. Glycine + Oxygen <=> Iminoglycine + Hydrogen peroxide (R07463, EC 1.4.3.19). Catalysed by glycine oxidase: FY550_13680.
(4) 1-Deoxy-D-xylulose 5-phosphate + Iminoglycine + Thiocarboxy-[sulfur-carrier protein] <=> 2-[(2R,5Z)-2-Carboxy-4-methylthiazol-5(2H)-ylidene]ethyl phosphate. 1-Deoxy-D-xylulose 5-phosphate + Iminoglycine + Thiocarboxy-[sulfur-carrier protein] <=> 2-[(2R,5Z)-2-Carboxy-4-methylthiazol-5(2H)-ylidene]ethyl phosphate + Sulfur-carrier protein + 2 H2O (R10247, EC 2.8.1.10). Catalysed by thiazole synthase: FY550_00565.
(5) 2-[(2R,5Z)-2-Carboxy-4-methylthiazol-5(2H)-ylidene]ethyl phosphate <=> 2-(2-Carboxy-4-methylthiazol-5-yl)ethyl phosphate. Reaction R09977. No gene is listed for this step.
(6) New starting compound: Aminoimidazole ribotide <=> 4-Amino-2-methyl-5-(phosphooxymethyl)pyrimidine. Aminoimidazole ribotide + S-Adenosyl-L-methionine <=> 4-Amino-2-methyl-5-(phosphooxymethyl)pyrimidine + 5'-Deoxyadenosine + L-Methionine + Formate + CO (R03472, EC 4.1.99.17). Catalysed by phosphomethylpyrimidine synthase: thiC (FY550_12270).
(7) 4-Amino-2-methyl-5-(phosphooxymethyl)pyrimidine <=> 4-Amino-5-hydroxymethyl-2-methylpyrimidine diphosphate. Reaction R04509 (thiD, FY550_16675), as in step 3 of module M00899.
(8) 4-Amino-5-hydroxymethyl-2-methylpyrimidine diphosphate + 2-(2-Carboxy-4-methylthiazol-5-yl)ethyl phosphate <=> Thiamin monophosphate. 4-Amino-5-hydroxymethyl-2-methylpyrimidine diphosphate + 2-(2-Carboxy-4-methylthiazol-5-yl)ethyl phosphate <=> Thiamin monophosphate + Diphosphate + CO2 (R10712, EC 2.5.1.3). Catalysed by thiamine-phosphate pyrophosphorylase: FY550_16680.
(9) Thiamin monophosphate <=> Thiamin diphosphate. ATP + Thiamin monophosphate <=> ADP + Thiamin diphosphate (R00617, EC 2.7.4.16). Catalysed by thiamine-monophosphate kinase: thiL (FY550_11920).

Pantothenate biosynthesis, valine/L-aspartate => pantothenate (module M00119, partly present):
(1) L-Valine <=> 3-Methyl-2-oxobutanoic acid. Reaction R01214 (FY550_03155), as in step 5 of module M00019.
(2) 3-Methyl-2-oxobutanoic acid <=> 2-Dehydropantoate. 5,10-Methylenetetrahydrofolate + 3-Methyl-2-oxobutanoic acid + H2O <=> Tetrahydrofolate + 2-Dehydropantoate (R01226, EC 2.1.2.11). Catalysed by 3-methyl-2-oxobutanoate hydroxymethyltransferase: panB (FY550_14245).
(3) 2-Dehydropantoate <=> (R)-Pantoate. (R)-Pantoate + NADP+ <=> 2-Dehydropantoate + NADPH + H+ (R02472, EC 1.1.1.169). Catalysed by 2-dehydropantoate 2-reductase: FY550_15100.
(4) New starting compound: L-Aspartate <=> beta-Alanine. L-Aspartate <=> beta-Alanine + CO2 (R00489, EC 4.1.1.15). Catalysed by glutamate decarboxylase: FY550_15800.
(5) (R)-Pantoate + beta-Alanine <=> Pantothenate. ATP + (R)-Pantoate + beta-Alanine <=> AMP + Diphosphate + Pantothenate (R02473, EC 6.3.2.1). Catalysed by pantoate--beta-alanine ligase: FY550_14250.
